Path2Models BMID000000142604: Porphyrin and chlorophyll metabolism
Organism: Halobacillus halophilus (strain ATCC 35676 / DSM 2266 / JCM 20832 / NBRC 102448/ NCIMB 2269)
19 reactions and 19 genes.
The model assigns no subsystems; reactions are grouped by the KEGG pathway of their KEGG reaction, so a group may be only a fragment of its pathway. Arrows are two-way because the pipeline did not curate directions.

reaction | equation | compartment | EC | gene rule | PMID
protoheme IX farnesyltransferase | H2O + heme b + Farnesyl diphosphate <-> diphosphate(3-) + ferroheme o | intracellular | 2.5.1.- | HBHAL_2834 | -
R07412 | ferroheme o <-> heme a | intracellular | - | HBHAL_4053 | -
L-glutamate:tRNA(Glu) ligase (AMP-forming) | ATP + L-glutamate + tRNA(Glu) <-> diphosphate(3-) + AMP + L-glutamyl-tRNA(Glu) | intracellular | 6.1.1.17, 6.1.1.24 | HBHAL_1107 | -
L-glutamate-semialdehyde: NADP+ oxidoreductase(L-glutamyl-tRNA(Glu)-forming) | H(+) + NADPH + L-glutamyl-tRNA(Glu) <-> (S)-4-amino-5-oxopentanoic acid zwitterion + NADP(+) + tRNA(Glu) | intracellular | 1.2.1.70 | HBHAL_3681 | -
(S)-4-Amino-5-oxopentanoate 4,5-aminomutase | 5-aminolevulinate <-> (S)-4-amino-5-oxopentanoic acid zwitterion | intracellular | 5.4.3.8 | HBHAL_1081 or HBHAL_2063 or HBHAL_3676 | -
protoheme ferro-lyase (protoporphyrin-forming) | 2 H(+) + heme b <-> Fe(2+) + Protoporphyrin | intracellular | 4.99.1.1 | HBHAL_2230 | -
Fe(II):oxygen oxidoreductase | 4 H(+) + 4 Fe(2+) + dioxygen <-> 4 Fe(3+) + 2 H2O | intracellular | 1.16.3.1 | HBHAL_4333 | -
S-Adenosyl-L-methionine:uroporphyrin-III C-methyltransferase | H(+) + 2 H(+) + siroheme <-> Fe(2+) + sirohydrochlorin | intracellular | 4.99.1.4 | HBHAL_2680 | -
S-Adenosyl-L-methionine:uroporphyrin-III C-methyltransferase | H(+) + NADH(2-) + sirohydrochlorin <-> NAD(+) + dihydrosirohydrochlorin | intracellular | 1.3.1.76, 2.1.1.107 | HBHAL_2680 | -
S-adenosyl-L-methionine:uroporphyrin-III C-methyltransferase | H(+) + 2 S-adenosyl-L-homocysteine + dihydrosirohydrochlorin <-> 2 S-adenosyl-L-methionine + uroporphyrinogen III(8-) | intracellular | 2.1.1.107 | HBHAL_2678 | -
coproporphyrinogen-III:S-adenosyl-L-methionine oxidoreductase(decarboxylating) | 2 CO(2) + 2 5'-deoxyadenosine + protoporphyrinogen(2-) + 2 L-methionine zwitterion <-> 2 S-adenosyl-L-methionine + coproporphyrinogen III(4-) | intracellular | 1.3.99.22 | HBHAL_3576 | -
Uroporphyrinogen-III carboxy-lyase | 4 H(+) + uroporphyrinogen III(8-) <-> 4 CO(2) + coproporphyrinogen III(4-) | intracellular | 4.1.1.37 | HBHAL_2229 | -
Uroporphyrinogen I carboxy-lyase | 4 H(+) + uroporphyrinogen I <-> 4 CO(2) + coproporphyrinogen I | intracellular | 4.1.1.37 | HBHAL_2229 | -
Coproporphyrinogen:oxygen oxidoreductase(decarboxylating) | 2 H(+) + dioxygen + coproporphyrinogen III(4-) <-> 2 CO(2) + 2 H2O + protoporphyrinogen(2-) | intracellular | 1.3.3.3 | HBHAL_3576 | -
protoporphyrinogen-IX:oxygen oxidoreductase | 3 hydrogen peroxide + Protoporphyrin <-> protoporphyrinogen(2-) + 3 dioxygen | intracellular | 1.3.3.4 | HBHAL_2231 or HBHAL_2368 | -
protoporphyrinogen IX:menaquinone oxidoreductase | Protoporphyrin + 3 Menaquinol <-> protoporphyrinogen(2-) + 3 Menaquinone | intracellular | 1.3.5.3 | HBHAL_2368 or HBHAL_2231 | -
Hydroxymethylbilane hydro-lyase(cyclizing) | H2O + uroporphyrinogen III(8-) <-> preuroporphyrinogen(8-) | intracellular | 4.2.1.75 | HBHAL_2681 or HBHAL_3678 | -
porphobilinogen:(4-[2-carboxyethyl]-3-[carboxymethyl]pyrrol-2-yl)methyltransferase (hydrolysing) | H2O + 4 porphobilinogen(1-) <-> 4 NH4(+) + preuroporphyrinogen(8-) | intracellular | 2.5.1.61, 4.2.1.24, 4.3.1.8 | HBHAL_3679 | -
5-aminolevulinate hydro-lyase (adding 5-aminolevulinate and cyclizing; porphobilinogen-forming) | H(+) + 2 H2O + porphobilinogen(1-) <-> 2 5-aminolevulinate | intracellular | 4.2.1.24 | HBHAL_3677 | -